Cardiolipin Biosynthesis CL(20:2(11Z,14Z)/22:5(7Z,10Z,13Z,16Z,19Z)/22:5(4Z,7Z,10Z,13Z,16Z)/22:6(4Z,7Z,10Z,13Z,16Z,19Z)) (SMP0254799)

Organism: Homo sapiens
Category: Metabolite Pathway / Metabolic

Description:
Cardiolipin (CL) is an important component of the inner mitochondrial membrane where it constitutes about 20% of the total lipid composition. It is essential for the optimal function of numerous enzymes that are involved in mitochondrial energy metabolism (Wikipedia). Cardiolipin biosynthesis occurs mainly in the mitochondria, but there also exists an alternative synthesis route for CDP-diacylglycerol that takes place in the endoplasmic reticulum. This second route may supplement this pathway. All membrane-localized enzymes are coloured dark green in the image. First, dihydroxyacetone phosphate (or glycerone phosphate) from glycolysis is used by the cytosolic enzyme glycerol-3-phosphate dehydrogenase [NAD(+)] to synthesize sn-glycerol 3-phosphate. Second, the mitochondrial outer membrane enzyme glycerol-3-phosphate acyltransferase esterifies an acyl-group to the sn-1 position of sn-glycerol 3-phosphate to form 1-acyl-sn-glycerol 3-phosphate (lysophosphatidic acid or LPA). Third, the enzyme 1-acyl-sn-glycerol-3-phosphate acyltransferase converts LPA into phosphatidic acid (PA or 1,2-diacyl-sn-glycerol 3-phosphate) by esterifying an acyl-group to the sn-2 position of the glycerol backbone. PA is then transferred to the inner mitochondrial membrane to continue cardiolipin synthesis. Fourth, magnesium-dependent phosphatidate cytidylyltransferase catalyzes the conversion of PA into CDP-diacylglycerol. Fifth, CDP-diacylglycerol--glycerol-3-phosphate 3-phosphatidyltransferase synthesizes phosphatidylglycerophosphate (PGP). Sixth, phosphatidylglycerophosphatase and protein-tyrosine phosphatase dephosphorylates PGP to form phosphatidylglycerol (PG). Last, cardiolipin synthase catalyzes the synthesis of cardiolipin by transferring a phosphatidyl group from a second CDP-diacylglycerol to PG. It requires a divalent metal cation cofactor.

Reactions among these elements:
1. Dihydroxyacetone phosphate + NADH => Glycerol 3-phosphate + NAD; catalysed by Glycerol-3-phosphate dehydrogenase [NAD(+)], cytoplasmic (GPD1)
2. Eicosadienoyl-CoA + Glycerol 3-phosphate => Coenzyme A + LysoPA(20:2(11Z,14Z)/0:0); catalysed by Glycerol-3-phosphate acyltransferase (GPAM)
3. LysoPA(20:2(11Z,14Z)/0:0) + Clupanodonoyl-CoA => Coenzyme A + PA(20:2(11Z,14Z)/22:5(7Z,10Z,13Z,16Z,19Z)); catalysed by 1-Acyl-sn-glycerol-3-phosphate acyltransferase epsilon

Proteins:
Glycerol-3-phosphate dehydrogenase [NAD(+)], cytoplasmic (GPD1, P21695); 1-Acyl-sn-glycerol-3-phosphate acyltransferase epsilon (AGPAT5, Q9NUQ2); Phosphatidate cytidylyltransferase 2 (CDS2, O95674); CDP-diacylglycerol--glycerol-3-phosphate 3-phosphatidyltransferase, mitochondrial (PGS1, Q32NB8); Phosphatidylglycerophosphatase and protein-tyrosine phosphatase 1 (PTPMT1, Q8WUK0); Cardiolipin synthase (CRLS1, Q9UJA2); Glycerol-3-phosphate acyltransferase

Genes in the diagram:
GPAM

Metabolites:
CDP-DG(22:5(4Z,7Z,10Z,13Z,16Z)/22:6(4Z,7Z,10Z,13Z,16Z,19Z)); Clupanodonoyl-CoA; Coenzyme A; Cytidine monophosphate; Cytidine triphosphate; Dihydroxyacetone phosphate; Eicosadienoyl-CoA; Glycerol 3-phosphate; Hydrogen Ion; LysoPA(20:2(11Z,14Z)/0:0); NAD; NADH; PA(20:2(11Z,14Z)/22:5(7Z,10Z,13Z,16Z,19Z)); PG(16:0/16:0); Phosphate; Pyrophosphate; Water

References:
PMID 16678169, PMID 21173190, PMID 22409430, PMID 16460752, PMID 24549054, PMID 7772607, PMID 14702039, PMID 17974005